KBase model GCF_000190735.1, a genome-scale metabolic model of Pseudopedobacter saltans DSM 12145: subsystems with one or two reactions
The model file names no subsystems; reactions are grouped by the subsystem or pathway that their identifiers have in BiGG, VMH, KEGG or MetaCyc, so a group may be only a fragment of its pathway.

Cysteine Metabolism
- H2O + ATP + GTP + Sulfate <-> Phosphate + PPi + GDP + H+ + APS in the cytosol. Sulfate adenyltransferase, encoded by PEDSA_RS01235 and PEDSA_RS01230.
- H2S2O3 + O-Acetyl-L-serine + trdrd -> Acetate + H+ + Sulfite + L-Cysteine + trdox in the cytosol. O3-acetyl-L-serine:thiosulfate 2-amino-2-carboxyethyltransferase (reducing, L-cysteine-forming) (EC 2.5.1.47, 2.5.1.49), encoded by PEDSA_RS18430.

superpathway of (Kdo)2-lipid A biosynthesis
- D-Arabinose5-phosphate <-> D-Ribulose5-phosphate in the cytosol. D-arabinose-5-phosphate aldose-ketose-isomerase (EC 5.3.1.13), encoded by PEDSA_RS05120.

(aminomethyl)phosphonate degradation
- H2O + PPi -> 2 Phosphate + H+ in the cytosol. diphosphate phosphohydrolase (EC 3.6.1.1), encoded by PEDSA_RS14815.

Taurine and hypotaurine metabolism
- ATP + Acetate <-> ADP + Acetylphosphate in the cytosol. ATP:acetate phosphotransferase (EC 2.7.2.1, 2.7.2.15), encoded by PEDSA_RS05845.

Transport, Vacuolar
- H2O [cytosol] -> H2O [extracellular space]. H2Ot5, no gene assigned.
- L-Glutamate [extracellular space] + H+ [extracellular space] <-> L-Glutamate [cytosol] + H+ [cytosol]. GLUt2, encoded by PEDSA_RS06135.

Inositol phosphate metabolism
- H2O + Inositol 1-phosphate -> Phosphate + L-Inositol in the cytosol. 1D-myo-Inositol 1-phosphate phosphohydrolase (EC 3.1.3.25), encoded by PEDSA_RS04635.
- H2O + Inositol 4-phosphate -> Phosphate + L-Inositol in the cytosol. 1D-myo-Inositol 4-phosphate phosphohydrolase (EC 3.1.3.25), encoded by PEDSA_RS04635.

Purine and Pyrimidine Biosynthesis
- S-Dihydroorotate + Menaquinone 8 -> Orotate + Menaquinol 8 in the cytosol. dihydroorotic acid (menaquinone-8) (EC 1.3.3.1), encoded by PEDSA_RS07440.

Nitrogen metabolism
- H2O + NO + Oxidized azurin <-> 2 H+ + Nitrite + Reduced azurin in the cytosol. nitric-oxide:oxidized azurin oxidoreductase (EC 1.7.2.1), encoded by PEDSA_RS02235.
- H+ + H2CO3 <-> H2O + CO2 in the cytosol. carbonate hydro-lyase (carbon-dioxide-forming) (EC 4.2.1.1), encoded by PEDSA_RS10150 and PEDSA_RS01855.

glycerol degradation I
- Glycerol [cytosol] <-> Glycerol [extracellular space]. glycerol transport in/out via diffusion reversible, encoded by PEDSA_RS15945.

catechol degradation to beta-ketoadipate
- Muconolactone <-> H+ + cis,cis-Muconate in the cytosol. 2,5-Dihydro-5-oxofuran-2-acetate lyase (decyclizing) (EC 5.5.1.1), encoded by PEDSA_RS14235.

superpathway of phospholipid biosynthesis I (bacteria)
- Glycerol-3-phosphate + strcoa -> CoA + 1-octadecanoyl-sn-glycerol 3-phosphate in the cytosol. acyl-CoA:sn-glycerol-3-phosphate 1-O-acyltransferase (EC 2.3.1.15), encoded by PEDSA_RS10160 and PEDSA_RS16605.

Aminobenzoate degradation
- H2O + Benzamide -> NH3 + Benzoate in the cytosol. Acylamide aminohydrolase (EC 3.5.1.4), encoded by PEDSA_RS05600.
- H2O + 4-Nitrophenyl phosphate -> Phosphate + PNP in the cytosol. 4-Nitrophenyl phosphate phosphohydrolase (EC 3.1.3.1, 3.1.3.2, 3.1.3.41), encoded by PEDSA_RS13595 and PEDSA_RS00400 and PEDSA_RS17850 and PEDSA_RS07550.

Sulfur metabolism
- APS + trdrd -> AMP + H+ + Sulfite + trdox in the cytosol. AMP,sulfite:thioredoxin-disulfide oxidoreductase(adenosine-5'-phosphosulfate-forming) (EC 1.8.4.10), encoded by PEDSA_RS01225.
- 3-phosphoadenylylsulfate + trdrd -> Adenosine 3-5-bisphosphate + H+ + Sulfite + trdox in the cytosol. adenosine 3',5'-bisphosphate,sulfite:oxidized-thioredoxin oxidoreductase (3'-phosphoadenosine-5'-phosphosulfate -forming) (EC 1.8.4.8), encoded by PEDSA_RS01225.

Transport, periplasmatic
- H+ [extracellular space] + Uridine [extracellular space] <-> H+ [cytosol] + Uridine [cytosol]. Uridine permease, encoded by PEDSA_RS03880.

superoxide radicals degradation
- 2 H+ + 2 O2- -> O2 + H2O2 in the cytosol. Superoxide:superoxide oxidoreductase (EC 1.15.1.1), encoded by PEDSA_RS07410 and PEDSA_RS17760.

superpathway of chorismate metabolism
- H2O + GTP -> Formate + H+ + 7,8-Dihydroneopterin 3'-triphosphate in the cytosol. GTP 7,8-8,9-dihydrolase (EC 3.5.4.16), encoded by PEDSA_RS14510.
- 1-4-Dihydroxy-2-naphthoate + Farnesylfarnesylgeraniol -> CO2 + PPi + 2-Demethylmenaquinol 8 in the cytosol. 1,4-dihydroxy-2-naphthoate octaprenyltransferase (EC 2.5.1.74), no gene assigned.

TCA cycle VII (acetate-producers)
- L-Malate + Ubiquinone-8 -> Oxaloacetate + Ubiquinol-8 in the cytosol. FAD-dependent malate dehydrogenase (EC 1.1.5.4, 1.1.99.16), encoded by PEDSA_RS12465.

Lysine degradation
- 2-Oxo-6-aminocaproate -> H2O + H+ + delta1-Piperideine-2-carboxylate in the cytosol. 6-Amino-2-oxohexanoate cyclation, no gene assigned.
- NADH + H+ + Crotonyl-CoA -> NAD + Butyryl-CoA in the cytosol. Butanoyl-CoA:(acceptor) 2,3-oxidoreductase (EC 1.3.1.44, 1.3.8.1), encoded by PEDSA_RS13085 or PEDSA_RS14170.

Oxidoreduction of electron transfer metabolites
- NADH [cytosol] + 4.5 H+ [cytosol] + Ubiquinone-8 [cytosol] <-> NAD [cytosol] + 3.5 H+ [extracellular space] + Ubiquinol-8 [cytosol]. NADH dehydrogenase (ubiquinone-8 & 3.5 protons) (EC 1.6.5.3), encoded by PEDSA_RS09730 or (PEDSA_RS14865 and PEDSA_RS14880 and PEDSA_RS14885 and PEDSA_RS14825 and PEDSA_RS09735 and PEDSA_RS09710 and PEDSA_RS14855 and PEDSA_RS09740 and PEDSA_RS06710 and PEDSA_RS14870 and PEDSA_RS14890 and PEDSA_RS14860 and PEDSA_RS14850 and PEDSA_RS14845 and PEDSA_RS06735 and PEDSA_RS19220 and PEDSA_RS14830 and PEDSA_RS14875 and PEDSA_RS06705 and PEDSA_RS14840 and PEDSA_RS09720 and PEDSA_RS09715 and PEDSA_RS06740 and PEDSA_RS14835).

rubber biosynthesis
- Isopentenyldiphosphate + Farnesyldiphosphate -> PPi + H+ + trans,trans,cis-Geranylgeranyl diphosphate in the cytosol. Farnesyl diphosphate:Isopentenyl diphosphate farnesyl cistransferase (EC 2.5.1.-), encoded by PEDSA_RS09775.

Lipid A-core biosynthesis (E. coli K-12)
- 3 H+ + kdo2-lipid a + ADP-L-glycero-D-manno-heptose -> ADP + heptosyl-kdo2-lipidA in the cytosol. heptosyltransferase I (LPS core synthesis) (EC 2.4.-.-), no gene assigned.
- ADP-L-glycero-D-manno-heptose + heptosyl-kdo2-lipidA <-> ADP + heptosyl-heptosyl-kdo2-lipidA in the cytosol. heptosyltransferase II (LPS core synthesis) (EC 2.-.-.-), encoded by PEDSA_RS06250.

Lipids
- NADH + H+ + (2E)-Hexadecenoyl-CoA -> NAD + Palmitoyl-CoA in the cytosol. acyl-CoA dehydrogenase (hexadecanoyl-CoA), encoded by PEDSA_RS13085.

heterolactic fermentation
- NAD + 6-Phospho-D-gluconate <-> NADH + CO2 + D-Ribulose5-phosphate in the cytosol. rxn11040 (EC 1.1.1.343, 1.1.1.44), encoded by PEDSA_RS12390.

ATP biosynthesis
- ADP [cytosol] + Phosphate [cytosol] + 4 H+ [extracellular space] <-> H2O [cytosol] + ATP [cytosol] + 3 H+ [cytosol]. F(1)-ATPase (EC 3.6.3.14, 7.1.2.2), encoded by PEDSA_RS12600 and PEDSA_RS11790 and PEDSA_RS11795 and PEDSA_RS12590 and PEDSA_RS12595.

adenosylcobalamin biosynthesis II (aerobic)
- S-Adenosyl-L-methionine + UroporphyrinogenIII <-> S-Adenosyl-homocysteine + H+ + Precorrin 1 in the cytosol. S-adenosyl-L-methionine:uroporphyrinogen-III C-methyltransferase (EC 2.1.1.107), encoded by PEDSA_RS17215.
- S-Adenosyl-L-methionine + Precorrin 1 <-> S-Adenosyl-homocysteine + Precorrin 2 in the cytosol. S-adenosyl-L-methionine:precorrin-1 C-methyltransferase (EC 2.1.1.107), encoded by PEDSA_RS17215.

D-Alanine metabolism
- L-Alanine <-> D-Alanine in the cytosol. alanine racemase (EC 5.1.1.1), encoded by PEDSA_RS04925.
- ATP + 2 D-Alanine -> ADP + Phosphate + H+ + Ala-Ala in the cytosol. D-AlanineD-Alanine ligase (ADP-forming) (EC 6.3.2.4), no gene assigned.

superpathway of methylglyoxal degradation
- D-Lactate + Ubiquinone-8 -> Pyruvate + Ubiquinol-8 in the cytosol. D-lactate dehydrogenase (EC 1.1.-.-, 1.1.2.4, 1.1.5.-), encoded by PEDSA_RS17155 and PEDSA_RS01905.

aerobic respiration I (cytochrome c)
- NADH + H+ + Ubiquinone-8 -> NAD + Ubiquinol-8 in the cytosol. dihydronicotinamide adenine dinucleotide-coenzyme Q reductase (EC 1.6.5.2, 1.6.5.3, 1.6.5.9), encoded by PEDSA_RS18545 and PEDSA_RS10230.
- Succinate + Ubiquinone-8 <-> Fumarate + Ubiquinol-8 in the cytosol. fumarate reductase complex (i.e. FRD, involved in anaerobic respiration, repressed in aerobic respiration) (EC 1.3.5.1, 1.3.99.1), encoded by PEDSA_RS14740 or (PEDSA_RS14740 and PEDSA_RS14745).

Synthesis and degradation of ketone bodies
- NAD + (R)-3-Hydroxybutanoate <-> NADH + H+ + Acetoacetate in the cytosol. (R)-3-Hydroxybutanoate:NAD+ oxidoreductase (EC 1.1.1.30), encoded by PEDSA_RS02460.

enterobacterial common antigen biosynthesis
- UDP-N-acetylglucosamine + Undecaprenylphosphate <-> UMP + Undecaprenyl diphospho N-acetyl-glucosamine in the cytosol. UDP-N-acetyl-D-glucosamine:undecaprenyl-phosphate N-acetyl-D-glucosamine phosphotransferase (EC 2.7.8.33), encoded by PEDSA_RS16335 and PEDSA_RS11540.

pyruvate fermentation to hexanol (engineered)
- NADH + H+ + (2E)-Hexenoyl-CoA -> NAD + Hexanoyl-CoA in the cytosol. trans-2-hexenoyl-CoA  reductase (NAD+) (EC 1.3.1.44), encoded by PEDSA_RS13085.

pyruvate to cytochrome bo oxidase electron transfer
- H2O + Pyruvate + Ubiquinone-8 -> CO2 + Acetate + Ubiquinol-8 in the cytosol. pyruvic (cytochrome b1) dehydrogenase (EC 1.2.2.2, 1.2.5.1), encoded by PEDSA_RS18095.

long-chain fatty acid activation
- ATP + CoA + ocdca -> PPi + AMP + H+ + strcoa in the cytosol. acyl-coenzyme A ligase (EC 6.2.1.3), encoded by PEDSA_RS05015 and PEDSA_RS12860.
- ATP + CoA + Myristic acid -> PPi + AMP + H+ + Myristoyl-CoA in the cytosol. acyl-coenzyme A ligase (EC 6.2.1.3), encoded by PEDSA_RS05015 and PEDSA_RS12860.

Valine, leucine, and isoleucine metabolism
- NAD + 3-Hydroxyisobutyrate <-> NADH + H+ + 3-Oxo-2-methylpropanoate in the cytosol. 3-Hydroxy-2-methylpropanoate:NAD+ oxidoreductase (EC 1.1.1.31), encoded by PEDSA_RS13070.
- NAD + 2-Isopropylmalate -> NADH + CO2 + 4MOP in the cytosol. 3-isopropylmalate dehydrogenase, no gene assigned.

Carbon fixation pathways in prokaryotes
- Fumarate + FADH2 -> FAD + Succinate + H+ in the cytosol. Succinate:(acceptor) oxidoreductase (EC 1.3.99.1), encoded by PEDSA_RS14740 and PEDSA_RS14745.

superpathway of cytosolic glycolysis (plants), pyruvate dehydrogenase and TCA cycle
- NAD + CoA + 2-Oxoglutarate <-> NADH + CO2 + Succinyl-CoA in the cytosol. 2-Oxoglutarate dehydrogenase complex (EC 1.2.1.M9, 1.2.4.2, 1.8.1.4), encoded by PEDSA_RS11950 or PEDSA_RS12380 or PEDSA_RS11945.

Styrene degradation
- H2O + Acrylamide -> NH3 + Acrylate in the cytosol. AMID5 (EC 3.5.1.4), encoded by PEDSA_RS05600.

trehalose biosynthesis I
- UDP-glucose + D-glucose-6-phosphate <-> UDP + Trehalose 6-phosphate in the cytosol. UDPglucose:D-glucose-6-phosphate 1-alpha-D-glucosyltransferase (EC 2.4.1.15), encoded by PEDSA_RS15060.

Nucleotide Metabolism
- AMP + Triphosphate <-> ADP + PPi in the cytosol. adenylate kinase (Inorganic triphosphate), encoded by PEDSA_RS11745.

superpathway of histidine, purine, and pyrimidine biosynthesis
- S-Dihydroorotate + Ubiquinone-8 -> Orotate + Ubiquinol-8 in the cytosol. (S)-dihydroorotate:quinone oxidoreductase (EC 1.3.3.1, 1.3.5.2), encoded by PEDSA_RS07440.

Transport, Outer Membrane Porin
- K+ [extracellular space] <-> K+ [cytosol]. Potassium uptake (EC 1.A.1.-.-), encoded by PEDSA_RS02735 and PEDSA_RS00860.

Tryptophan metabolism
- H2O + Indole-3-acetamide -> NH3 + Indoleacetate in the cytosol. Indole-3-acetamide amidohydrolase (EC 3.5.1.4), encoded by PEDSA_RS05600.

sedoheptulose bisphosphate bypass
- ATP + Sedoheptulose7-phosphate <-> ADP + H+ + Sedoheptulose 1,7-bisphosphate in the cytosol. ATP:Sedoheptulose 7-phosphate 1-phosphotransferase (EC 2.7.1.11), encoded by PEDSA_RS15090 and PEDSA_RS09160.

pentose phosphate pathway (oxidative branch) I
- NADP + D-glucose-6-phosphate <-> NADPH + H+ + 6-phospho-D-glucono-1-5-lactone in the cytosol. D-glucose-6-phosphate:NADP+ 1-oxidoreductase (EC 1.1.1.363, 1.1.1.49), encoded by PEDSA_RS14355.

Fatty acid activation
- ATP + CoA + octadecenoate -> PPi + AMP + Octadecenoyl-CoA in the cytosol. fatty-acid--CoA ligase (octadecenoate), encoded by PEDSA_RS05015 and PEDSA_RS12860.

L-lysine biosynthesis I
- Pyruvate + L-Aspartate4-semialdehyde -> 2 H2O + H+ + Dihydrodipicolinate in the cytosol. L-Aspartate-4-semialdehyde hydro-lyase (adding pyruvate and cyclizing) (EC 4.2.1.52), no gene assigned.

trehalose degradation III
- D-glucose-6-phosphate + beta-D-Glucose 1-phosphate -> Phosphate + Trehalose 6-phosphate in the cytosol. trehalose 6-phosphate:phosphate b-D-glucosyltransferase (EC 2.4.1.216), no gene assigned.

Teichoic acid biosynthesis
- Isopentenyldiphosphate + all-trans-Hexaprenyl diphosphate -> PPi + H+ + all-trans-Heptaprenyl diphosphate in the cytosol. trans-hexaprenyltranstransferase (EC 2.5.1.-, 2.5.1.30), no gene assigned.

Transport, extracellular
- Ca2+ [extracellular space] + H+ [cytosol] -> Ca2+ [cytosol] + H+ [extracellular space]. calcium transport in/out via proton antiporter (EC 2.A.19.-.-), no gene assigned.

Toluene degradation
- H2O + NADP + p-Hydroxybenzaldehyde -> NADPH + 2 H+ + 4-Hydroxybenzoate in the cytosol. 4-Hydroxybenzaldehyde:NADP+ oxidoreductase (EC 1.2.1.7), no gene assigned.

superpathway of purine nucleotides de novo biosynthesis II
- ATP + Formate + GAR -> ADP + Phosphate + H+ + N-Formyl-GAR in the cytosol. glycinamide ribonucleotide transformylase (EC 2.1.2.-), no gene assigned.

Fatty acid synthesis
- 16 NADPH + 15 H+ + Acetoacetyl-ACP + 7 Malonyl-acyl-carrierprotein- -> 8 H2O + 16 NADP + 7 CO2 + 7 ACP + Octadecanoyl-ACP in the cytosol. Fatty acid biosynthesis (n-C18:0), no gene assigned.